SRR9222232.asm1 (Gibbons-Lab/2021_microbiome_course_data): Terpenoid backbone biosynthesis
Organism: an organism or community that the file does not name
5 reactions and 4 genes.
The model file names no subsystems; reactions are grouped by the subsystem or pathway that their identifiers have in BiGG, VMH, KEGG or MetaCyc, so a group may be only a fragment of its pathway.

reaction | equation | compartment | EC | gene rule | PMID
GGTT: Geranylgeranyltranstransferase | Geranylgeranyl diphosphate + Isopentenyl diphosphate => All trans Pentaprenyl diphosphate + Diphosphate | cytosol | 2.5.1.81 | k79_17_91 or k79_60_40 or k79_93_77 | -
PPTT: Trans pentaprenyltranstransferase | Isopentenyl diphosphate + All trans Pentaprenyl diphosphate => All trans Hexaprenyl diphosphate + Diphosphate | cytosol | 2.5.1.- | k79_60_40 or k79_93_77 | -
HMGL: Hydroxymethylglutaryl-CoA lyase | Hydroxymethylglutaryl CoA => Acetoacetate + Acetyl-CoA | cytosol | 4.1.3.4 | - | -
MECDPDH4E | 2-C-methyl-D-erythritol 2,4-cyclodiphosphate + Reduced ferredoxin + H+ <=> Oxidized ferredoxin + 1-hydroxy-2-methyl-2-(E)-butenyl 4-diphosphate + H2O | cytosol | - | k79_24_39 | -
MECDPDH_syn: 2C-methyl-D-erythritol 2,4 cyclodiphosphate dehydratase | 2-C-methyl-D-erythritol 2,4-cyclodiphosphate + NADPH => 1-hydroxy-2-methyl-2-(E)-butenyl 4-diphosphate + H2O + NADP+ | cytosol | - | k79_24_39 | -

Genes: k79_17_91, k79_60_40, k79_93_77, k79_24_39